One subsystem of SRR9275458.asm1 (Gibbons-Lab/2021_microbiome_course_data), a genome-scale metabolic model of an organism or community that the file does not name: 205 reactions and 104 genes (part 1 of 2).
The model file names no subsystems; reactions are grouped by the subsystem or pathway that their identifiers have in BiGG, VMH, KEGG or MetaCyc, so a group may be only a fragment of its pathway.

- 1,2-Diacyl-sn-glycerol (ditetradecanoyl, n-C14:0) [periplasm] -> 1,2-Diacyl-sn-glycerol (ditetradecanoyl, n-C14:0) [cytosol]. 1,2 diacylglycerol transport via flipping (periplasm to cytoplasm, n-C14:0), no gene assigned. MetaNetX MNXR94676.
- 1,2-Diacyl-sn-glycerol (ditetradec-7-enoyl, n-C14:1) [periplasm] -> 1,2-Diacyl-sn-glycerol (ditetradec-7-enoyl, n-C14:1) [cytosol]. 1,2 diacylglycerol transport via flipping (periplasm to cytoplasm, n-C14:1), no gene assigned. MetaNetX MNXR94677.
- 1,2-Diacyl-sn-glycerol (dihexadecanoyl, n-C16:0) [periplasm] -> 1,2-Diacyl-sn-glycerol (dihexadecanoyl, n-C16:0) [cytosol]. 1,2 diacylglycerol transport via flipping (periplasm to cytoplasm, n-C16:0), no gene assigned. MetaNetX MNXR94678.
- 1,2-Diacyl-sn-glycerol (dihexadec-9-enoyl, n-C16:1) [periplasm] -> 1,2-Diacyl-sn-glycerol (dihexadec-9-enoyl, n-C16:1) [cytosol]. 1,2 diacylglycerol transport via flipping (periplasm to cytoplasm, n-C16:1), no gene assigned. MetaNetX MNXR94679.
- 1,2-Diacyl-sn-glycerol (dioctadecanoyl, n-C18:0) [periplasm] -> 1,2-Diacyl-sn-glycerol (dioctadecanoyl, n-C18:0) [cytosol]. 1,2 diacylglycerol transport via flipping (periplasm to cytoplasm, n-C18:0), no gene assigned. MetaNetX MNXR94680.
- 1,2-Diacyl-sn-glycerol (dioctadec-11-enoyl, n-C18:1) [periplasm] -> 1,2-Diacyl-sn-glycerol (dioctadec-11-enoyl, n-C18:1) [cytosol]. 1,2 diacylglycerol transport via flipping (periplasm to cytoplasm, n-C18:1), no gene assigned. MetaNetX MNXR94681.
- (R)-Propane-1,2-diol [periplasm] <-> (R)-Propane-1,2-diol [cytosol]. (R)-Propane-1,2-diol facilitated transport (periplasm), encoded by k141_2_85. MetaNetX MNXR94683.
- (S)-Propane-1,2-diol [periplasm] <-> (S)-Propane-1,2-diol [cytosol]. (S)-Propane-1,2-diol facilitated transport (periplasm), encoded by k141_2_85. MetaNetX MNXR94684.
- 2,5-diketo-D-gluconate [periplasm] + H+ [periplasm] -> 2,5-diketo-D-gluconate [cytosol] + H+ [cytosol]. 2 5 diketo D gluconate transport via proton symport  reversible  periplasm, no gene assigned.
- 2-Acyl-sn-glycero-3-phosphoethanolamine (n-C12:0) [periplasm] -> 2-Acyl-sn-glycero-3-phosphoethanolamine (n-C12:0) [cytosol]. 2-Acyl-sn-glycero-3-phosphoethanolamine (n-C12:0) transporter via facilitated diffusion (periplasm), no gene assigned. MetaNetX MNXR94750.
- 2-Acyl-sn-glycero-3-phosphoethanolamine (n-C14:0) [periplasm] -> 2-Acyl-sn-glycero-3-phosphoethanolamine (n-C14:0) [cytosol]. 2-Acyl-sn-glycero-3-phosphoethanolamine (n-C14:0) transporter via facilitated diffusion (periplasm), no gene assigned. MetaNetX MNXR94751.
- 2-Acyl-sn-glycero-3-phosphoethanolamine (n-C14:1) [periplasm] -> 2-Acyl-sn-glycero-3-phosphoethanolamine (n-C14:1) [cytosol]. 2-Acyl-sn-glycero-3-phosphoethanolamine (n-C14:1) transporter via facilitated diffusion (periplasm), no gene assigned. MetaNetX MNXR94752.
- 2-Acyl-sn-glycero-3-phosphoethanolamine (n-C16:0) [periplasm] -> 2-Acyl-sn-glycero-3-phosphoethanolamine (n-C16:0) [cytosol]. 2-Acyl-sn-glycero-3-phosphoethanolamine (n-C16:0) transporter via facilitated diffusion (periplasm), no gene assigned. MetaNetX MNXR94753.
- 2-Acyl-sn-glycero-3-phosphoethanolamine (n-C16:1) [periplasm] -> 2-Acyl-sn-glycero-3-phosphoethanolamine (n-C16:1) [cytosol]. 2-Acyl-sn-glycero-3-phosphoethanolamine (n-C16:1) transporter via facilitated diffusion (periplasm), no gene assigned. MetaNetX MNXR94754.
- 2-Acyl-sn-glycero-3-phosphoethanolamine (n-C18:0) [periplasm] -> 2-Acyl-sn-glycero-3-phosphoethanolamine (n-C18:0) [cytosol]. 2-Acyl-sn-glycero-3-phosphoethanolamine (n-C18:0) transporter via facilitated diffusion (periplasm), no gene assigned. MetaNetX MNXR94755.
- 2-Acyl-sn-glycero-3-phosphoethanolamine (n-C18:1) [periplasm] -> 2-Acyl-sn-glycero-3-phosphoethanolamine (n-C18:1) [cytosol]. 2-Acyl-sn-glycero-3-phosphoethanolamine (n-C18:1) transporter via facilitated diffusion (periplasm), no gene assigned. MetaNetX MNXR94756.
- 2-Acyl-sn-glycero-3-phosphoglycerol (n-C12:0) [periplasm] -> 2-Acyl-sn-glycero-3-phosphoglycerol (n-C12:0) [cytosol]. 2-Acyl-sn-glycero-3-phosphoglycerol (n-C12:0) transporter via facilitated diffusion (periplasm), no gene assigned. MetaNetX MNXR94764.
- 2-Acyl-sn-glycero-3-phosphoglycerol (n-C14:0) [periplasm] -> 2-Acyl-sn-glycero-3-phosphoglycerol (n-C14:0) [cytosol]. 2-Acyl-sn-glycero-3-phosphoglycerol (n-C14:0) transporter via facilitated diffusion (periplasm), no gene assigned. MetaNetX MNXR94765.
- 2-Acyl-sn-glycero-3-phosphoglycerol (n-C14:1) [periplasm] -> 2-Acyl-sn-glycero-3-phosphoglycerol (n-C14:1) [cytosol]. 2-Acyl-sn-glycero-3-phosphoglycerol (n-C14:1) transporter via facilitated diffusion (periplasm), no gene assigned. MetaNetX MNXR94766.
- 2-Acyl-sn-glycero-3-phosphoglycerol (n-C16:0) [periplasm] -> 2-Acyl-sn-glycero-3-phosphoglycerol (n-C16:0) [cytosol]. 2-Acyl-sn-glycero-3-phosphoglycerol (n-C16:0) transporter via facilitated diffusion (periplasm), no gene assigned. MetaNetX MNXR94767.
- 2-Acyl-sn-glycero-3-phosphoglycerol (n-C16:1) [periplasm] -> 2-Acyl-sn-glycero-3-phosphoglycerol (n-C16:1) [cytosol]. 2-Acyl-sn-glycero-3-phosphoglycerol (n-C16:1) transporter via facilitated diffusion (periplasm), no gene assigned. MetaNetX MNXR94768.
- 2-Acyl-sn-glycero-3-phosphoglycerol (n-C18:0) [periplasm] -> 2-Acyl-sn-glycero-3-phosphoglycerol (n-C18:0) [cytosol]. 2-Acyl-sn-glycero-3-phosphoglycerol (n-C18:0) transporter via facilitated diffusion (periplasm), no gene assigned. MetaNetX MNXR94769.
- 2-Acyl-sn-glycero-3-phosphoglycerol (n-C18:1) [periplasm] -> 2-Acyl-sn-glycero-3-phosphoglycerol (n-C18:1) [cytosol]. 2-Acyl-sn-glycero-3-phosphoglycerol (n-C18:1) transporter via facilitated diffusion (periplasm), no gene assigned. MetaNetX MNXR94770.
- 2-Dehydro-D-gluconate [periplasm] + H+ [periplasm] -> 2-Dehydro-D-gluconate [cytosol] + H+ [cytosol]. 2 ketogluconate transporter, no gene assigned. MetaNetX MNXR94790.
- 3,4-Dihydroxybenzoate [periplasm] + H+ [periplasm] -> 3,4-Dihydroxybenzoate [cytosol] + H+ [cytosol]. 3,4DHBZ1t LPAREN pp RPAREN, encoded by k141_25_160. MetaNetX MNXR94984.
- 5-Dehydro-D-gluconate [periplasm] + H+ [periplasm] -> 5-Dehydro-D-gluconate [cytosol] + H+ [cytosol]. 5-Dehydro-D-gluconate transport via proton symport, reversible (periplasm), encoded by k141_23_210. Rhea 28819, 28820; MetaNetX MNXR95066.
- 4-Aminobutanoate [periplasm] + H+ [periplasm] -> 4-Aminobutanoate [cytosol] + H+ [cytosol]. 4-aminobutyrate transport in via proton symport (periplasm), encoded by k141_10_93. Rhea 28915, 28916; MetaNetX MNXR94994.
- Acetaldehyde [periplasm] <-> Acetaldehyde [cytosol]. Acetaldehyde reversible transport (periplasm), spontaneous (no gene). MetaNetX MNXR95212.
- N-Acetyl-D-glucosamine [periplasm] + Phosphoenolpyruvate [cytosol] -> N-Acetyl-D-glucosamine 6-phosphate [cytosol] + Pyruvate [cytosol]. N-Acetyl-D-glucosamine transport via PEP:Pyr PTS  (periplasm), encoded by k141_10_25 or k141_23_182 or (k141_10_25 and k141_23_182). MetaNetX MNXR95253.
- Adenine [periplasm] + H+ [periplasm] -> Adenine [cytosol] + H+ [cytosol]. Adenine transport via proton symport (reversible) (periplasm), encoded by k141_10_107 or k141_26_126. Rhea 28719, 28720; MetaNetX MNXR95446.
- D-Alanyl-D-alanine [periplasm] + ATP [cytosol] + H2O [cytosol] -> ADP [cytosol] + D-Alanyl-D-alanine [cytosol] + H+ [cytosol] + Phosphate [cytosol]. D-alanyl-D-alanine (DalaDala) transport via ABC system (periplasm), encoded by (k141_15_198 and k141_25_151) or (k141_15_198 and k141_25_151 and k141_25_183) or (k141_15_196 and k141_15_197 and k141_25_149 and k141_25_183) or (k141_15_197 and k141_15_198 and k141_25_151 and k141_25_183) or (k141_15_200 and k141_25_148 and k141_25_149 and k141_25_183) or (k141_15_196 and k141_15_197 and k141_15_200 and k141_25_149 and k141_25_183) or (k141_15_198 and k141_15_200 and k141_25_148 and k141_25_181 and k141_25_183) or (k141_15_200 and k141_25_148 and k141_25_149 and k141_25_181 and k141_25_183). MetaNetX MNXR95677.
- L-Alanine [periplasm] + ATP [cytosol] + H2O [cytosol] -> ADP [cytosol] + L-Alanine [cytosol] + H+ [cytosol] + Phosphate [cytosol]. L-alanine transport via ABC system (periplasm), encoded by (k141_15_244 and k141_15_245 and k141_15_246 and k141_15_247) or (k141_15_248 and k141_23_78 and k141_23_79 and k141_23_80 and k141_23_81). MetaNetX MNXR95703.
- L-Alanine [periplasm] + H+ [periplasm] -> L-Alanine [cytosol] + H+ [cytosol]. L-alanine transport in via proton symport (periplasm), encoded by k141_23_106. Rhea 29443, 29444; MetaNetX MNXR95704.
- L-Arginine [periplasm] + ATP [cytosol] + H2O [cytosol] -> ADP [cytosol] + L-Arginine [cytosol] + H+ [cytosol] + Phosphate [cytosol]. L-arginine transport via ABC system (periplasm) (EC 3.6.3.21), encoded by k141_15_215 or (k141_13_99 and k141_15_95) or (k141_15_215 and k141_15_93) or (k141_15_93 and k141_18_12) or (k141_15_93 and k141_26_121) or (k141_15_97 and k141_15_98) or (k141_13_131 and k141_15_173 and k141_15_216) or (k141_15_172 and k141_15_94 and k141_15_96) or (k141_15_173 and k141_15_216 and k141_18_12) or (k141_15_215 and k141_15_216 and k141_15_95) or (k141_13_131 and k141_15_173 and k141_15_93 and k141_27_9). Rhea 29879, 29880; MetaNetX MNXR95952.
- L-Arginine [periplasm] + H+ [periplasm] -> L-Arginine [cytosol] + H+ [cytosol]. L lysine transport in via proton symport  periplasm, encoded by k141_2_38.
- L-Aspartate [periplasm] + ATP [cytosol] + H2O [cytosol] -> ADP [cytosol] + L-Aspartate [cytosol] + H+ [cytosol] + Phosphate [cytosol]. L-aspartate transport via ABC system (periplasm) (EC 3.6.3.21), encoded by (k141_15_173 and k141_15_96) or (k141_15_94 and k141_15_96) or (k141_15_172 and k141_15_94 and k141_15_96). Rhea 29039, 29040; MetaNetX MNXR96103.
- L-Aspartate [periplasm] <-> L-Aspartate [cytosol]. L-aspartate uptake via facillitated diffusion, no gene assigned.
- Beta-Alanine [periplasm] + H+ [periplasm] -> Beta-Alanine [cytosol] + H+ [cytosol]. Beta-alanine transport in via proton symport (periplasm), encoded by k141_23_106. Rhea 29459, 29460; MetaNetX MNXR96212.
- ATP [cytosol] + H2O [cytosol] + Bicarbonate [periplasm] -> ADP [cytosol] + H+ [cytosol] + Bicarbonate [cytosol] + Phosphate [cytosol]. Bicarbonate transport via ABC system (periplasm), encoded by k141_13_99. MetaNetX MNXR96227.
- Benzyl alcohol [periplasm] + H+ [periplasm] -> Benzyl alcohol [cytosol] + H+ [cytosol]. Benzyl alcohol transport in via proton symport (periplasm), no gene assigned. MetaNetX MNXR96360.
- ATP [cytosol] + Calcium [periplasm] + H2O [cytosol] -> ADP [cytosol] + Calcium [cytosol] + H+ [cytosol] + Phosphate [cytosol]. Calcium transport via ABC system (periplasm) (EC 3.6.3.8), encoded by k141_17_13 or k141_25_142. Rhea 18105, 18106; MetaNetX MNXR96434.
- Cellobiose [extracellular space] + Phosphoenolpyruvate [cytosol] -> 6-Phospho-beta-D-glucosyl-(1,4)-D-glucose [cytosol] + Pyruvate [cytosol]. Cellobiose transport via PEPPyr PTS, encoded by k141_23_182. MetaNetX MNXR96586.
- ATP [cytosol] + Cys Gly [periplasm] + H2O [cytosol] -> ADP [cytosol] + Cys Gly [cytosol] + H+ [cytosol] + Phosphate [cytosol]. L-Cysteinylglycine (Cys-Gly) transport via ABC system (periplasm), encoded by (k141_15_196 and k141_15_197 and k141_25_149 and k141_25_183) or (k141_15_200 and k141_25_148 and k141_25_149 and k141_25_183) or (k141_15_196 and k141_15_197 and k141_15_200 and k141_25_149 and k141_25_183) or (k141_15_198 and k141_15_200 and k141_25_148 and k141_25_181 and k141_25_183) or (k141_15_200 and k141_25_148 and k141_25_149 and k141_25_181 and k141_25_183). MetaNetX MNXR96656.
- N,N'-diacetylchitobiose [periplasm] + Phosphoenolpyruvate [cytosol] -> Diacetylchitobiose-6-phosphate [cytosol] + Pyruvate [cytosol]. Chitobiose transport via PEP:Pyr PTS (periplasm), encoded by k141_23_182. MetaNetX MNXR138170.
- Chloramphenicol [periplasm] -> Chloramphenicol [cytosol]. Chloramphenicol transport via diffusion  periplasm to cytosol, no gene assigned.
- CO2 [periplasm] <-> CO2 [cytosol]. CO2 transporter via diffusion (periplasm), spontaneous (no gene). MetaNetX MNXR96810.
- Creatine cytosol [periplasm] + H+ [periplasm] -> Creatine cytosol [cytosol] + H+ [cytosol]. Creatine transport via proton symport  reversible  periplasm, encoded by k141_23_89.
- ATP [cytosol] + L-Carnitine [periplasm] + H2O [cytosol] -> ADP [cytosol] + L-Carnitine [cytosol] + H+ [cytosol] + Phosphate [cytosol]. L-carnitine transport via ABC system (periplasm), encoded by k141_13_53. Rhea 38719, 38720; MetaNetX MNXR96905.
- ATP [cytosol] + Copper [periplasm] + H2O [cytosol] -> ADP [cytosol] + Copper [cytosol] + H+ [cytosol] + Phosphate [cytosol]. Copper transport via ABC system (periplasm) (EC 3.6.3.4), encoded by k141_26_208 or k141_8_17. Rhea 10376, 10377; MetaNetX MNXR96952.
- Carbon monoxide [periplasm] <-> Carbon monoxide [cytosol]. Co transport via diffusion (periplasm to cytosol), spontaneous (no gene). MetaNetX MNXR96863.
- D-Alanine [periplasm] + ATP [cytosol] + H2O [cytosol] -> ADP [cytosol] + D-Alanine [cytosol] + H+ [cytosol] + Phosphate [cytosol]. D-alanine transport via ABC peptide transporter, encoded by k141_15_244 and k141_15_245 and k141_15_246 and k141_15_247.
- D-Alanine [periplasm] + H+ [periplasm] -> D-Alanine [cytosol] + H+ [cytosol]. D-alanine transport in via proton symport (periplasm), encoded by k141_23_106. Rhea 28903, 28904; MetaNetX MNXR97135.
- H+ [periplasm] + D-Serine [periplasm] -> H+ [cytosol] + D-Serine [cytosol]. D-serine transport in via proton symport (periplasm), encoded by k141_23_106. MetaNetX MNXR97798.
- 1-deoxy-D-xylulose [periplasm] + H+ [periplasm] -> 1-deoxy-D-xylulose [cytosol] + H+ [cytosol]. 1-deoxy-d-xyluose transport, no gene assigned. MetaNetX MNXR97834.
- Ethanolamine [periplasm] + H+ [periplasm] -> Ethanolamine [cytosol] + H+ [cytosol]. Ethanolamine transport in via proton symport, encoded by k141_15_183. MetaNetX MNXR97975.
- Ethanol [periplasm] <-> Ethanol [cytosol]. Ethanol reversible transport via diffusion (periplasm), spontaneous (no gene). Rhea 35267, 35268; MetaNetX MNXR97980.
- Formaldehyde [periplasm] <-> Formaldehyde [cytosol]. Formaldehyde transport via diffusion (periplasm), spontaneous (no gene). MetaNetX MNXR99238.
- Fe2+ [periplasm] + GTP [cytosol] + H2O [cytosol] -> Fe2+ [cytosol] + GDP [cytosol] + H+ [cytosol] + Phosphate [cytosol]. Iron (II) transport via ABC system (GTP) (periplasm), encoded by k141_15_52. MetaNetX MNXR99502.
- Iron (Fe3+) [periplasm] + GTP [cytosol] + H2O [cytosol] -> Iron (Fe3+) [cytosol] + GDP [cytosol] + H+ [cytosol] + Phosphate [cytosol]. Iron (III) transport via ABC system (GTP) (periplasm), encoded by k141_15_52. MetaNetX MNXR99513.
- ATP [cytosol] + Enterochelin [cytosol] + H2O [cytosol] -> ADP [cytosol] + Enterochelin [periplasm] + H+ [cytosol] + Phosphate [cytosol]. Enterochelin transport2 via ABC system periplasm, encoded by k141_13_14. MetaNetX MNXR99542.
- D-Fructose [periplasm] + Phosphoenolpyruvate [cytosol] -> D-Fructose 6-phosphate [cytosol] + Pyruvate [cytosol]. Fructose transport via PEP:Pyr PTS (f6p generating) (periplasm), encoded by k141_23_182. MetaNetX MNXR99662.
- D-Fructose [periplasm] + Phosphoenolpyruvate [cytosol] -> D-Fructose 1-phosphate [cytosol] + Pyruvate [cytosol]. D-fructose transport via PEP:Pyr PTS (periplasm), encoded by k141_23_182. MetaNetX MNXR99661.
- ATP [cytosol] + Sn-Glycero-3-phosphocholine [periplasm] + H2O [cytosol] -> ADP [cytosol] + Sn-Glycero-3-phosphocholine [cytosol] + H+ [cytosol] + Phosphate [cytosol]. Sn-glycerol-3-phosphocholine transport via ABC system (periplasm), encoded by (k141_17_25 and k141_17_53) or (k141_17_25 and k141_17_52 and k141_2_22). MetaNetX MNXR99873.
- ATP [cytosol] + Sn-Glycero-3-phosphoethanolamine [periplasm] + H2O [cytosol] -> ADP [cytosol] + Sn-Glycero-3-phosphoethanolamine [cytosol] + H+ [cytosol] + Phosphate [cytosol]. Sn-glycerol-3-phosphoethanolamine transport via ABC system (periplasm), encoded by (k141_17_25 and k141_17_53) or (k141_17_25 and k141_17_52 and k141_2_22). MetaNetX MNXR99883.
- ATP [cytosol] + Glycerophosphoglycerol [periplasm] + H2O [cytosol] -> ADP [cytosol] + Glycerophosphoglycerol [cytosol] + H+ [cytosol] + Phosphate [cytosol]. Sn-glycerol-3-phosphoglycerol transport via ABC system (periplasm), encoded by (k141_17_25 and k141_17_53) or (k141_17_25 and k141_17_52 and k141_2_22). MetaNetX MNXR99885.
- ATP [cytosol] + Sn-Glycero-3-phospho-1-inositol [periplasm] + H2O [cytosol] -> ADP [cytosol] + Sn-Glycero-3-phospho-1-inositol [cytosol] + H+ [cytosol] + Phosphate [cytosol]. Sn-glycerol-3-phosphoethanolamine transport via ABC system (periplasm), encoded by (k141_17_25 and k141_17_53) or (k141_17_25 and k141_17_52 and k141_2_22). MetaNetX MNXR99887.
- ATP [cytosol] + D-Galactose [periplasm] + H2O [cytosol] -> ADP [cytosol] + D-Galactose [cytosol] + H+ [cytosol] + Phosphate [cytosol]. D-galactose transport via ABC system (periplasm) (EC 3.6.3.17), encoded by k141_15_83 or (k141_15_81 and k141_15_82 and k141_15_84) or (k141_15_81 and k141_15_82 and k141_15_83 and k141_15_84). MetaNetX MNXR100023.
- D-Galactose [periplasm] + H+ [periplasm] -> D-Galactose [cytosol] + H+ [cytosol]. D-galactose transport in via proton symport (periplasm), encoded by k141_13_16. Rhea 29019, 29020; MetaNetX MNXR100026.
- D-Gluconate [periplasm] + H+ [periplasm] -> D-Gluconate [cytosol] + H+ [cytosol]. D-gluconate transport via proton symport, reversible (periplasm), encoded by k141_23_210. Rhea 28831, 28832; MetaNetX MNXR100209.
- ATP [cytosol] + D-Glucose [periplasm] + H2O [cytosol] -> ADP [cytosol] + D-Glucose [cytosol] + H+ [cytosol] + Phosphate [cytosol]. D-glucose transport via ABC system (periplasm) (EC 3.6.3.17), encoded by k141_15_83 or (k141_15_269 and k141_17_25 and k141_17_52). MetaNetX MNXR100236.
- D-Glucose [periplasm] + Phosphoenolpyruvate [cytosol] -> D-Glucose 6-phosphate [cytosol] + Pyruvate [cytosol]. D-glucose transport via PEP:Pyr PTS (periplasm), encoded by k141_23_182. MetaNetX MNXR100237.
- D-Glucose [periplasm] + H+ [periplasm] -> D-Glucose [cytosol] + H+ [cytosol]. D-glucose transport in via proton symport (periplasm), encoded by k141_13_16. MetaNetX MNXR100238.
- ATP [cytosol] + L-Glutamine [periplasm] + H2O [cytosol] -> ADP [cytosol] + L-Glutamine [cytosol] + H+ [cytosol] + Phosphate [cytosol]. L-glutamine transport via ABC system (periplasm) (EC 3.6.3.21), encoded by (k141_15_215 and k141_15_98) or (k141_15_97 and k141_15_98). Rhea 29895, 29896; MetaNetX MNXR100258.
- Glutarate [periplasm] + H+ [periplasm] -> Glutarate [cytosol] + H+ [cytosol]. Glutarate reversible transport via symport  periplasm, no gene assigned.
- ATP [cytosol] + L-Glutamate [periplasm] + H2O [cytosol] -> ADP [cytosol] + L-Glutamate [cytosol] + H+ [cytosol] + Phosphate [cytosol]. L-glutamate transport via ABC system (periplasm) (EC 3.6.3.21), encoded by (k141_15_173 and k141_15_96) or (k141_15_94 and k141_15_96) or (k141_15_172 and k141_15_94 and k141_15_96). Rhea 29035, 29036; MetaNetX MNXR100299.
- D-Glyceraldehyde [periplasm] <-> D-Glyceraldehyde [cytosol]. Glyceraldehyde facilitated diffusion (periplasm), encoded by k141_2_85. MetaNetX MNXR100311.
- ATP [cytosol] + Glycerol 3-phosphate [periplasm] + H2O [cytosol] -> ADP [cytosol] + Glycerol 3-phosphate [cytosol] + H+ [cytosol] + Phosphate [cytosol]. Sn-Glycerol 3-phosphate transport via ABC system (periplasm) (EC 3.6.3.20), encoded by (k141_17_25 and k141_17_53) or (k141_17_25 and k141_17_52 and k141_2_22). Rhea 21668, 21669; MetaNetX MNXR100320.
- Glycerol [cytosol] <-> Glycerol [periplasm]. Glycerol transport via channel (periplasm), encoded by k141_2_85 (can also be spontaneous). Rhea 29675, 29676; MetaNetX MNXR100343.
- Guanine [periplasm] + H+ [periplasm] -> Guanine [cytosol] + H+ [cytosol]. Guanine transport in via proton symport (periplasm), encoded by k141_10_107 or k141_26_126. MetaNetX MNXR100466.
- Guanine [periplasm] <-> Guanine [cytosol]. Guanine transport via diffusion (periplasm), encoded by k141_10_107. MetaNetX MNXR100465.
- H2O [periplasm] <-> H2O [cytosol]. H2O transport via diffusion (periplasm), encoded by k141_27_80 (can also be spontaneous). Rhea 29667, 29668; MetaNetX MNXR98641.
- Mercury charged 2 [periplasm] -> Mercury charged 2 [cytosol]. Mercury  Hg2  transport via diffusion  periplasm to cytoplasm, no gene assigned.
- ATP [cytosol] + H2O [cytosol] + L-Histidine [periplasm] -> ADP [cytosol] + H+ [cytosol] + L-Histidine [cytosol] + Phosphate [cytosol]. L-histidine transport via ABC system (periplasm) (EC 3.6.3.21), encoded by (k141_13_99 and k141_15_217) or (k141_15_215 and k141_15_217) or (k141_15_93 and k141_26_121) or (k141_15_172 and k141_15_94 and k141_15_96) or (k141_15_215 and k141_15_217 and k141_15_93) or (k141_15_248 and k141_23_78 and k141_23_79 and k141_23_80 and k141_23_81). Rhea 29891, 29892; MetaNetX MNXR100644.
- H+ [periplasm] + L-Histidine [periplasm] -> H+ [cytosol] + L-Histidine [cytosol]. L-histidine reversible transport via proton symport (periplasm), encoded by k141_23_93. Rhea 37047, 37048; MetaNetX MNXR100645.
- H+ [periplasm] + Hypoxanthine [periplasm] -> H+ [cytosol] + Hypoxanthine [cytosol]. Hypoxanthine transport in via proton symport (periplasm), encoded by k141_10_107. MetaNetX MNXR100748.
- Hypoxanthine [periplasm] <-> Hypoxanthine [cytosol]. Hypoxanthine transport (periplasm), encoded by k141_10_107. MetaNetX MNXR100749.
- H+ [periplasm] + L-Idonate [periplasm] -> H+ [cytosol] + L-Idonate [cytosol]. L-idonate transport via proton symport, reversible (periplasm) (EC 3.6.3), encoded by k141_23_210. Rhea 29571, 29572; MetaNetX MNXR100803.
- ATP [cytosol] + H2O [cytosol] + L-Isoleucine [periplasm] -> ADP [cytosol] + H+ [cytosol] + L-Isoleucine [cytosol] + Phosphate [cytosol]. L-isoleucine transport via ABC system (periplasm), encoded by (k141_15_172 and k141_15_94 and k141_15_96) or (k141_15_244 and k141_15_245 and k141_15_246 and k141_15_247). Rhea 29819, 29820; MetaNetX MNXR100821.
- ATP [cytosol] + H2O [cytosol] + L-Leucine [periplasm] -> ADP [cytosol] + H+ [cytosol] + L-Leucine [cytosol] + Phosphate [cytosol]. L-leucine transport via ABC system (periplasm), encoded by (k141_15_172 and k141_15_94 and k141_15_96) or (k141_15_244 and k141_15_245 and k141_15_246 and k141_15_247) or (k141_15_248 and k141_23_78 and k141_23_79 and k141_23_80 and k141_23_81). Rhea 29807, 29808; MetaNetX MNXR101054.
- ATP [cytosol] + H2O [cytosol] + L-Lysine [periplasm] -> ADP [cytosol] + H+ [cytosol] + L-Lysine [cytosol] + Phosphate [cytosol]. L-lysine transport via ABC system (periplasm) (EC 3.6.3.21), encoded by k141_15_215 or (k141_13_99 and k141_15_95) or (k141_15_173 and k141_15_96) or (k141_15_215 and k141_15_93) or (k141_15_93 and k141_26_121) or (k141_15_97 and k141_15_98) or (k141_15_215 and k141_15_216 and k141_15_95) or (k141_15_170 and k141_15_171 and k141_15_173 and k141_15_93). Rhea 29887, 29888; MetaNetX MNXR101265.
- H+ [periplasm] + L-Lysine [periplasm] -> H+ [cytosol] + L-Lysine [cytosol]. L-lysine transport in via proton symport (periplasm), encoded by k141_2_38. Rhea 28911, 28912; MetaNetX MNXR101266.
- ATP [cytosol] + H2O [cytosol] + Maltohexaose [periplasm] -> ADP [cytosol] + H+ [cytosol] + Maltohexaose [cytosol] + Phosphate [cytosol]. Maltohexaose transport via ABC system (periplasm), encoded by (k141_13_44 and k141_17_25 and k141_17_53) or (k141_17_19 and k141_17_25 and k141_17_53). MetaNetX MNXR101353.
- ATP [cytosol] + H2O [cytosol] + Maltose [periplasm] -> ADP [cytosol] + H+ [cytosol] + Maltose [cytosol] + Phosphate [cytosol]. Maltose transport via ABC system (periplasm) (EC 3.6.3.19), encoded by (k141_13_44 and k141_17_25 and k141_17_53) or (k141_17_19 and k141_17_25 and k141_17_53). Rhea 22132, 22133; MetaNetX MNXR101362.
- Maltose [periplasm] + Phosphoenolpyruvate [cytosol] -> Maltose 6'-phosphate [cytosol] + Pyruvate [cytosol]. Maltose transport via PEP:Pyr PTS (periplasm), encoded by k141_23_182. MetaNetX MNXR101363.
- D-Mannose [periplasm] + Phosphoenolpyruvate [cytosol] -> D-Mannose 6-phosphate [cytosol] + Pyruvate [cytosol]. D-mannose transport via PEP:Pyr PTS (periplasm), encoded by k141_23_182. MetaNetX MNXR101401.
- Methanol [periplasm] <-> Methanol [cytosol]. Methanol reversible transport via diffusion (periplasm), spontaneous (no gene). Rhea 34871, 34872; MetaNetX MNXR101464.
- ATP [cytosol] + H2O [cytosol] + D-Methionine [periplasm] -> ADP [cytosol] + H+ [cytosol] + D-Methionine [cytosol] + Phosphate [cytosol]. D-methionine transport via ABC system (periplasm), encoded by (k141_25_28 and k141_25_29) or (k141_25_27 and k141_25_28 and k141_25_29). Rhea 29767, 29768; MetaNetX MNXR101472.
- H+ [periplasm] + Magnesium [periplasm] -> H+ [cytosol] + Magnesium [cytosol]. Magnesium transport in via proton symport (periplasm), encoded by k141_27_8. MetaNetX MNXR101553.
- H+ [periplasm] + S-Methyl-L-methionine [periplasm] -> H+ [cytosol] + S-Methyl-L-methionine [cytosol]. S-methylmethionine permease (periplasm), encoded by k141_2_38. MetaNetX MNXR101658.
- ATP [cytosol] + H2O [cytosol] + Nitrate [periplasm] -> ADP [cytosol] + H+ [cytosol] + Nitrate [cytosol] + Phosphate [cytosol]. Nitrate transport via ABC system (periplasm) (EC 3.6.3.26), encoded by k141_15_31 or k141_23_226. Rhea 13181, 13182; MetaNetX MNXR101991.
- ATP [cytosol] + H2O [cytosol] + Ornithine [periplasm] -> ADP [cytosol] + H+ [cytosol] + Ornithine [cytosol] + Phosphate [cytosol]. Ornithine transport via ABC system (periplasm) (EC 3.6.3.21), encoded by k141_15_215 or (k141_13_99 and k141_15_95) or (k141_15_215 and k141_15_93) or (k141_15_93 and k141_26_121) or (k141_15_215 and k141_15_216 and k141_15_95) or (k141_15_170 and k141_15_171 and k141_15_173 and k141_15_93). Rhea 29883, 29884; MetaNetX MNXR102222.
- ATP [cytosol] + H2O [cytosol] + 1,2-didodecanoyl-sn-glycerol 3-phosphate [cytosol] -> ADP [cytosol] + H+ [cytosol] + 1,2-didodecanoyl-sn-glycerol 3-phosphate [periplasm] + Phosphate [cytosol]. Phosphatidate transport via ABC system (n-C12:0, periplasm), encoded by k141_13_13. MetaNetX MNXR102304.

Subsystem: Transport, Inner Membrane